Nicotinate and nicotinamide metabolism in Sulfobacillus acidophilus (strain TPY)
Subsystem of Path2Models BMID000000140510, a genome-scale metabolic model of Sulfobacillus acidophilus (strain TPY). It holds 24 reactions and 23 genes.
The model assigns no subsystems; reactions are grouped by the KEGG pathway of their KEGG reaction, so a group may be only a fragment of its pathway. Arrows are two-way because the pipeline did not curate directions.

- H(+) + hydrogen peroxide + Iminoaspartate ⇌ dioxygen + L-aspartate(1-) in the intracellular. L-aspartate:oxygen oxidoreductase (EC 1.4.3.16), encoded by TPY_3408 or MetaCyc_GH78_3405_MONOMER.
- H(+) + H(+) + Iminoaspartate + NADPH ⇌ L-aspartate(1-) + NADP(+) in the intracellular. L-aspartate:NADP+ oxidoreductase (deaminating) (EC 1.4.1.21), encoded by TPY_3408.
- H(+) + H(+) + NADH(2-) + Iminoaspartate ⇌ L-aspartate(1-) + NAD(+) in the intracellular. L-aspartate:NAD+ oxidoreductase (deaminating) (EC 1.4.1.21), encoded by TPY_3408.
- H2O + ATP + deamido-NAD(2-) + L-glutamine zwitterion ⇌ H(+) + diphosphate(3-) + AMP + NAD(+) + L-glutamate in the intracellular. Deamido-NAD+:L-glutamine amido-ligase (AMP-forming) (EC 6.3.1.5, 6.3.5.1), encoded by TPY_3512 or MetaCyc_GH78_3510_MONOMER.
- H(+) + ATP + beta-nicotinamide D-ribonucleotide ⇌ diphosphate(3-) + NAD(+) in the intracellular. ATP:nicotinamide-nucleotide adenylyltransferase (EC 2.7.7.1, 2.7.7.18), encoded by TPY_0659.
- H(+) + NADP(+) + ADP ⇌ ATP + NAD(+) in the intracellular. ATP:NAD+ 2'-phosphotransferase (EC 2.7.1.23), encoded by TPY_3287 or TPY_3425 or TPY_3426 or TPY_3427 or MetaCyc_GH78_3281_MONOMER.
- NADPH + NAD(+) ⇌ NADH(2-) + NADP(+) in the intracellular. NADPH:NAD+ oxidoreductase (EC 1.6.1.1, 1.6.1.2), encoded by TPY_3425 or TPY_3426 or TPY_3427 or TPY_3287 or MetaCyc_GH78_3422_MONOMER.
- 2 H(+) + 2 NADH(2-) + dioxygen + 4-(6-hydroxypyridin-3-yl)-4-oxobutanoate ⇌ 4-oxobutanoate + H2O + 2 NAD(+) + pyridine-2,5-diol in the intracellular. 6-hydroxy-3-succinoylpyridine hydrolase (EC 1.14.13.163, 3.7.1.-), no gene assigned.
- H(+) + N-formylmaleamate ⇌ dioxygen + pyridine-2,5-diol in the intracellular. 2,5-dihydroxypyridine:oxygen 5,6-oxidoreductase (EC 1.13.11.9), no gene assigned.
- H(+) + diphosphate(3-) + AMP + NAD(+) ⇌ NH4(+) + ATP + deamido-NAD(2-) in the intracellular. deamido-NAD+:ammonia ligase (AMP-forming) (EC 6.3.1.5, 6.3.5.1), encoded by TPY_3512 or MetaCyc_GH78_3510_MONOMER.
- H(+) + nicotinate beta-D-ribonucleotide + ATP ⇌ diphosphate(3-) + deamido-NAD(2-) in the intracellular. ATP:nicotinamide-nucleotide adenylyltransferase (EC 2.7.7.1, 2.7.7.18), encoded by TPY_0659 or MetaCyc_GH78_661_MONOMER.
- 2 H(+) + 5-phosphoribosyl diphosphate + quinolinate(2-) ⇌ diphosphate(3-) + CO(2) + nicotinate beta-D-ribonucleotide in the intracellular. Nicotinate-nucleotide:pyrophosphate phosphoribosyltransferase (carboxylating) (EC 2.4.2.19), encoded by TPY_3409 or MetaCyc_GH78_3406_MONOMER.
- nicotinate beta-D-ribonucleotide + H2O ⇌ beta-D-ribosylnicotinate + phosphate in the intracellular. Nicotinate D-ribonucleotide phosphohydrolase (EC 3.1.3.5), encoded by TPY_1746.
- H(+) + nicotinate + 5-phosphoribosyl diphosphate ⇌ diphosphate(3-) + nicotinate beta-D-ribonucleotide in the intracellular. Nicotinate D-ribonucleotide:diphosphate phosphoribosyltransferase (EC 2.4.2.11), no gene assigned.
- H2O + beta-nicotinamide D-ribonucleotide ⇌ NH4(+) + nicotinate beta-D-ribonucleotide in the intracellular. Nicotinamide-D-ribonucleotide amidohydrolase (EC 3.5.1.42), no gene assigned.
- H2O + nicotinamide ⇌ NH4(+) + nicotinate in the intracellular. Nicotinamide amidohydrolase (EC 3.5.1.19), encoded by TPY_1487 or MetaCyc_GH78_690_MONOMER or MetaCyc_GH78_1485_MONOMER or MetaCyc_GH78_1792_MONOMER or MetaCyc_GH78_2005_MONOMER or MetaCyc_GH78_3492_MONOMER.
- H2O + maleamate ⇌ maleate(2-) + NH4(+) in the intracellular. maleamate amidohydrolase (EC 3.5.1.107), no gene assigned.
- fumarate(2-) ⇌ maleate(2-) in the intracellular. Maleate cis-trans-isomerase (EC 5.2.1.1), no gene assigned.
- H2O + NAD(+) ⇌ H(+) + nicotinamide + ADP-D-ribose in the intracellular. NAD nucleosidase, mitochondrial (EC 3.2.2.5, 3.2.2.6, 3.5.1.-), no gene assigned.
- H2O + beta-nicotinamide D-ribonucleotide ⇌ H(+) + nicotinamide + D-ribose 5-phosphate in the intracellular. Nicotinamide D-ribonucleotide phosphoribohydrolase (EC 3.2.2.14), no gene assigned.
- H2O + NAD(+) ⇌ 2 H(+) + AMP + beta-nicotinamide D-ribonucleotide in the intracellular. NAD+ phosphohydrolase (EC 3.6.1.22, 3.6.1.9, 6.5.1.2), no gene assigned.
- H2O + beta-nicotinamide D-ribonucleotide ⇌ beta-nicotinamide D-riboside + phosphate in the intracellular. Nicotinamide ribonucleotide phosphohydrolase (EC 3.1.3.5), encoded by TPY_1746.
- Iminoaspartate + glycerone phosphate ⇌ 2 H2O + quinolinate(2-) + phosphate in the intracellular. glycerone phosphate:iminosuccinate alkyltransferase (cyclizing) (EC 2.5.1.72), encoded by TPY_3407 or MetaCyc_GH78_3404_MONOMER.
- H2O + N-formylmaleamate ⇌ H(+) + formate + maleamate in the intracellular. N-formylmaleamic acid amidohydrolase (EC 3.5.1.106), no gene assigned.